penicillin breakdown in an organism or community that the file does not name
Subsystem of P2_A1 (Mvgnu/glyclact), a genome-scale metabolic model of an organism or community that the file does not name. It holds 3 reactions and 3 genes.
The model file names no subsystems; reactions are grouped by the subsystem or pathway that their identifiers have in BiGG, VMH, KEGG or MetaCyc, so a group may be only a fragment of its pathway.

reaction | equation | compartment | EC | gene rule | PMID
6 aminopenicillanic acid transport via outer membrane porin | 6 Aminopenicillanic acid [extracellular space] <-> 6 Aminopenicillanic acid [periplasm] | several | - | JBDKMCIM_00372 or JBDKMCIM_00663 or JBDKMCIM_01780 | -
Penicillin Amidase | H2O + Penicillin G C16H18N2O4S <-> 6 Aminopenicillanic acid + Phenylacetic acid | periplasm | 3.5.1.11 | - | -
Penicillin transport via outer membrane porin | Penicillin G C16H18N2O4S [extracellular space] <-> Penicillin G C16H18N2O4S [periplasm] | several | - | JBDKMCIM_00372 or JBDKMCIM_00663 or JBDKMCIM_01780 | -

Genes: JBDKMCIM_00372, JBDKMCIM_00663, JBDKMCIM_01780